One subsystem of Generated from BioCyc Pathway/Genome Database (bernardnguyen/RetSynth), a genome-scale metabolic model of an organism or community that the file does not name: 3 reactions and 3 genes.

- L-alanyl-gamma-D-glutamyl-meso-diaminopimelate + H2O => L-alanyl-D-glutamate + meso-diaminopimelate in the CCO-CYTOSOL. RXN0-961, encoded by b1326.
- L-alanyl-D-glutamate <=> L-alanyl-L-glutamate in the CCO-CYTOSOL. L-alanyl-gamma-glutamate epimerase (EC 5.1.1.20), encoded by b1325.
- L-alanyl-L-glutamate + H2O => L-alanine + L-glutamate in the CCO-CYTOSOL. L-alanyl-gamma-L-glutamate peptidase (EC 3.4.13.18), encoded by b0237.

Subsystem: muropeptide degradation